One subsystem of Leaf129 (apachecolab/GEM-Generation-Pipeline), a genome-scale metabolic model of an organism or community that the file does not name: 7 reactions and 7 genes.

reaction | equation | compartment | EC | gene rule | PMID
Dephospho-CoA kinase | ATP + Dephospho-CoA -> ADP + CoA + H+ | cytosol | 2.7.1.24 | WP_056844102.1 | -
3-methyl-2-oxobutanoate hydroxymethyltransferase | 3-Methyl-2-oxobutanoate + H_2O + 5,10-Methylenetetrahydrofolate -> 2-Dehydropantoate + 5,6,7,8-Tetrahydrofolate | cytosol | 2.1.2.11 | WP_056845248.1 | -
2-dehydropantoate 2-reductase | 2-Dehydropantoate + H+ + NADPH -> NADP+ + (R)-Pantoate | cytosol | 1.1.1.169 | WP_056845266.1 or WP_156463237.1 | -
Pantothenate synthase | Beta-Alanine + ATP + (R)-Pantoate -> AMP + H+ + (R)-Pantothenate + Diphosphate | cytosol | 6.3.2.1 | WP_056845247.1 | -
Pantothenate kinase | ATP + (R)-Pantothenate -> D-4'-Phosphopantothenate + ADP + H+ | cytosol | 2.7.1.33 | WP_049861063.1 | -
Phosphopantothenate-cysteine ligase | D-4'-Phosphopantothenate + CTP + L-Cysteine -> N-((R)-4-Phosphopantothenoyl)-L-cysteine + CMP + H+ + Diphosphate | cytosol | 6.3.2.5 | WP_056844791.1 | -
Phosphopantothenoylcysteine decarboxylase | N-((R)-4-Phosphopantothenoyl)-L-cysteine + H+ -> CO_2 + Pantetheine 4'-phosphate | cytosol | 4.1.1.36 | WP_056844791.1 | -

Subsystem: CoA synthesis